One subsystem of AGORA2 Streptococcus pneumoniae MNZ14, a genome-scale metabolic model of Streptococcus pneumoniae MNZ14, version 2.01: 9 reactions and 1 gene.

reaction | equation | compartment | EC | gene rule | PMID
1-deoxy-D-xylulose 5-phosphate synthase | Glyceraldehyde 3-phosphate + H+ + Pyruvate -> CO2 + 1-deoxy-D-xylulose 5-phosphate | cytosol | 4.1.3.37 | - | -
1-deoxy-D-xylulose reductoisomerase | 1-deoxy-D-xylulose 5-phosphate + H+ + NADPH -> 2-C-methyl-D-erythritol 4-phosphate + NADP+ | cytosol | 1.1.1.267 | - | -
2-C-methyl-D-erythritol 4-phosphate cytidylyltransferase | 2-C-methyl-D-erythritol 4-phosphate + CTP + H+ -> 4-(cytidine 5-diphospho)-2-C-methyl-D-erythritol + Diphosphate | cytosol | 2.7.7.60 | SP4UMMC_RS0100765 | -
4-(cytidine 5-diphospho)-2-C-methyl-D-erythritol kinase | 4-(cytidine 5-diphospho)-2-C-methyl-D-erythritol + ATP -> 2-phospho-4-(cytidine 5-diphospho)-2-C-methyl-D-erythritol + ADP + H+ | cytosol | 2.7.1.148 | - | -
2-C-methyl-D-erythritol 2,4-cyclodiphosphate synthase | 2-phospho-4-(cytidine 5-diphospho)-2-C-methyl-D-erythritol -> 2-C-methyl-D-erythritol 2,4-cyclodiphosphate + CMP | cytosol | 4.6.1.12 | - | -
2C-methyl-D-erythritol 2,4 cyclodiphosphate dehydratase | 2-C-methyl-D-erythritol 2,4-cyclodiphosphate + NADH -> 1-hydroxy-2-methyl-2-(E)-butenyl 4-diphosphate + H2O + NAD+ | cytosol | 1.17.7.1 | - | -
1-hydroxy-2-methyl-2-(E)-butenyl 4-diphosphate reductase (dmpp) | 1-hydroxy-2-methyl-2-(E)-butenyl 4-diphosphate + H+ + NADH -> Dimethylallyl diphosphate + H2O + NAD+ | cytosol | 1.17.1.2 | - | -
prenyl transferase | Farnesyl diphosphate + 4 Isopentenyl diphosphate -> all-trans-Heptaprenyl diphosphate + 4 Diphosphate | cytosol | 2.5.1.30 | - | -
all-trans-Heptaprenyltransferase | all-trans-Heptaprenyl diphosphate + Isopentenyl diphosphate -> all-trans-Octaprenyl diphosphate + Diphosphate | cytosol | 2.5.1.90 | - | -

Subsystem: Terpenoid backbone biosynthesis